Pathway: Folate transport and metabolism - Enterococcus faecalis DENG1
KEGG pathway efn04981
Organism: Enterococcus faecalis DENG1 (Prokaryotes > Bacteria > Bacilli > Enterococcus)
Derived from the reference map by orthology, which does not show that the pathway is active here.
Class: Organismal Systems > Digestive system

Genes:
DENG_02737: 5-formyltetrahydrofolate cyclo-ligase family protein [K01934; EC 6.3.3.2]
folA (DENG_01744): Dihydrofolate reductase [K00287; EC 1.5.1.3]
glyA (DENG_02486): Serine hydroxymethyltransferase [K00600; EC 2.1.2.1]
thyA (DENG_01743): Thymidylate synthase [K00560; EC 2.1.1.45]
